# Histidine metabolism - Hydrogenophaga sp. SL48
KEGG pathway hyx00340
Organism: Hydrogenophaga sp. SL48 (Prokaryotes > Bacteria > Betaproteobacteria > Hydrogenophaga)
Genes are placed on KEGG's reference pathway by orthology. The organism may not use every step.
Only part of this genome's gene assignments is listed here.
Class: Metabolism > Amino acid metabolism

Reactions
- L-Histidinol => L-Histidinal. L-Histidinol + NAD+ <=> L-Histidinal + NADH + H+ (R03012, EC 1.1.1.23). Catalysed by histidinol dehydrogenase: hisD (IM738_01495).
- L-Histidinal => L-Histidine. L-Histidinal + H2O + NAD+ <=> L-Histidine + NADH + H+ (R01163, EC 1.1.1.23). Catalysed by histidinol dehydrogenase: hisD.
